Pathway: Sulfur metabolism - Escherichia coli O26:H11 11368 (EHEC)
KEGG pathway eoj00920
Organism: Escherichia coli O26:H11 11368 (EHEC) (Prokaryotes > Bacteria > Enterobacteria > Escherichia)
Projected from a reference pathway through KEGG orthologs, so not all of it need apply to this organism.
Class: Metabolism > Energy metabolism

Assimilatory sulfate reduction, sulfate => H2S (module M00176, complete in this genome)
1) Sulfate <=> Adenylyl sulfate. ATP + Sulfate <=> Diphosphate + Adenylyl sulfate (R00529, EC 2.7.7.4). Catalysed by sulfate adenylyltransferase subunit 1: cysN (ECO26_3820); sulfate adenylyltransferase subunit 2: cysD (ECO26_3821).
2) Adenylyl sulfate => 3'-Phosphoadenylyl sulfate. ATP + Adenylyl sulfate <=> ADP + 3'-Phosphoadenylyl sulfate (R00509, EC 2.7.1.25). Catalysed by adenylylsulfate kinase: cysC (ECO26_3819).
3) 3'-Phosphoadenylyl sulfate => Sulfite. Thioredoxin + 3'-Phosphoadenylyl sulfate <=> Thioredoxin disulfide + Sulfite + Adenosine 3',5'-bisphosphate (R02021, EC 1.8.4.8). Catalysed by phosphoadenosine phosphosulfate reductase: cysH (ECO26_3833).
4) Sulfite <=> Hydrogen sulfide. Hydrogen sulfide + 3 NADP+ + 3 H2O <=> Sulfite + 3 NADPH + 3 H+ (R00858, EC 1.8.1.2). Catalysed by sulfite reductase (NADPH) flavoprotein alpha-component: cysJ (ECO26_3835); sulfite reductase (NADPH) hemoprotein beta-component: cysI (ECO26_3834).

Cysteine biosynthesis, serine => cysteine (module M00021, complete in this genome)
1) L-Serine => O-Acetyl-L-serine. L-Serine + Acetyl-CoA <=> O-Acetyl-L-serine + CoA (R00586, EC 2.3.1.30). Catalysed by serine O-acetyltransferase: cysE (ECO26_4990).
2) O-Acetyl-L-serine + Hydrogen sulfide => L-Cysteine. O-Acetyl-L-serine + Hydrogen sulfide <=> L-Cysteine + Acetate (R00897, EC 2.5.1.47). Catalysed by cysteine synthase: cysK (ECO26_3467).

Further reactions
  3'-Phosphoadenylyl sulfate => Adenylyl sulfate. 3'-Phosphoadenylyl sulfate + H2O <=> Adenylyl sulfate + Orthophosphate (R00508, EC 3.1.3.7). Catalysed by 3'(2'), 5'-bisphosphate nucleotidase: cysQ (ECO26_5384).
  O-Succinyl-L-homoserine + Hydrogen sulfide => Succinate + L-Homocysteine. O-Succinyl-L-homoserine + Hydrogen sulfide <=> L-Homocysteine + Succinate (R01288, EC 2.5.1.48). Catalysed by cystathionine gamma-synthase: metB (ECO26_4645).
  Dimethyl sulfoxide => Dimethyl sulfide. Dimethyl sulfide + Menaquinone + H2O <=> Dimethyl sulfoxide + Menaquinol (R09501, EC 1.8.5.3). Catalysed by anaerobic dimethyl sulfoxide reductase subunit A: dmsA (ECO26_1020); anaerobic dimethyl sulfoxide reductase subunit B: dmsB (ECO26_1021); anaerobic dimethyl sulfoxide reductase subunit C: dmsC (ECO26_1022).
  Thiosulfate => Sulfite. Thiosulfate + Cyanide ion <=> Sulfite + Thiocyanate (R01931, EC 2.8.1.1). Catalysed by thiosulfate/3-mercaptopyruvate sulfurtransferase: sseA (ECO26_3568); thiosulfate sulfurtransferase: glpE (ECO26_4512); thiosulfate sulfurtransferase: pspE (ECO26_1875).
  Thiosulfate <=> Hydrogen sulfide + Sulfite. Thiosulfate + Menaquinol <=> Sulfite + Hydrogen sulfide + Menaquinone (R10149, EC 1.8.5.5). Catalysed by thiosulfate reductase cytochrome b subunit: ydhU (ECO26_2398).
  L-Homoserine => O-Succinyl-L-homoserine. Succinyl-CoA + L-Homoserine <=> CoA + O-Succinyl-L-homoserine (R01777, EC 2.3.1.46). Catalysed by homoserine O-succinyltransferase/O-acetyltransferase: metA (ECO26_5117).
  Taurine => Sulfite. Taurine + 2-Oxoglutarate + Oxygen <=> Sulfite + Aminoacetaldehyde + Succinate + CO2 (R05320, EC 1.14.11.17). Catalysed by taurine dioxygenase: tauD (ECO26_0401).
  Alkanesulfonate => Sulfite. Alkanesulfonate + Reduced FMN + Oxygen <=> Aldehyde + FMN + Sulfite + H2O (R07210, EC 1.14.14.5). Catalysed by FMN reductase: ssuE (ECO26_1064); alkanesulfonate monooxygenase: ssuD (ECO26_1062).
  Methanesulfonic acid => Sulfite. Methanesulfonic acid + Reduced FMN + Oxygen <=> FMN + Sulfite + H2O + Formaldehyde (R10206, EC 1.14.14.34, 1.14.14.5). Catalysed by FMN reductase: ssuE; alkanesulfonate monooxygenase: ssuD.

Other genes on the map
  cysP (ECO26_3477): thiosulfate binding protein [K02048]
  sbp (ECO26_4668): periplasmic sulfate-binding protein Sbp [K23163]
  cysU (ECO26_3476): sulfate, thiosulfate transport system permease T protein [K02046]
  cysW (ECO26_3475): sulfate transport system permease W protein [K02047]
  cysA (ECO26_3474): sulfate/thiosulfate transporter subunit [K02045; EC 7.3.2.3]
  tauA (ECO26_0398): taurine transporter subunit TauA [K15551]
  tauC (ECO26_0400): taurine transporter subunit TauC [K15552]
  tauB (ECO26_0399): taurine transporter subunit TauB [K10831; EC 7.6.2.7]
  ssuA (ECO26_1063): alkanesulfonate transporter subunit [K15553]
  ssuC (ECO26_1061): alkanesulfonate transporter subunit [K15554]
  ssuB (ECO26_1060): alkanesulfonate transporter subunit [K15555; EC 7.6.2.14]

Modules complete in this genome
  Cysteine biosynthesis, serine => cysteine (M00021)
  Assimilatory sulfate reduction, sulfate => H2S (M00176)
